# Nicotinate and nicotinamide metabolism - Enterobacter hormaechei subsp. xiangfangensis 34399
KEGG pathway eclx00760
Organism: Enterobacter hormaechei subsp. xiangfangensis 34399 (Prokaryotes > Bacteria > Enterobacteria > Enterobacter)
The steps and any description are KEGG's general ones. This genome's genes are matched to them by orthology.
Class: Metabolism > Metabolism of cofactors and vitamins

## NAD biosynthesis, aspartate => quinolinate => NAD (module M00115, complete in this genome)
Step 1: L-Aspartate => Iminoaspartate. L-Aspartate + Oxygen <=> Iminoaspartate + Hydrogen peroxide (R00481, EC 1.4.3.16). Catalysed by L-aspartate oxidase: LI66_16460. Alternatively: L-Aspartate + NAD+ <=> Iminoaspartate + NADH + H+ (R07410, EC 1.4.1.21). Catalysed by aspartate dehydrogenase: LI66_18645. Alternatively: L-Aspartate + NADP+ <=> Iminoaspartate + NADPH + H+ (R07407, EC 1.4.1.21). Catalysed by aspartate dehydrogenase: LI66_18645.
Step 2: Iminoaspartate => Quinolinate. Quinolinate + 2 H2O + Orthophosphate <=> Iminoaspartate + Glycerone phosphate (R04292, EC 2.5.1.72). Catalysed by quinolinate synthase: LI66_06370.
Step 3: Quinolinate => Nicotinate D-ribonucleotide. Nicotinate D-ribonucleotide + Diphosphate + CO2 <=> Quinolinate + 5-Phospho-alpha-D-ribose 1-diphosphate (R03348, EC 2.4.2.19). Catalysed by nicotinate-nucleotide pyrophosphorylase (carboxylating): LI66_03765.
Step 4: Nicotinate D-ribonucleotide <=> Deamino-NAD+. ATP + Nicotinate D-ribonucleotide <=> Diphosphate + Deamino-NAD+ (R03005, EC 2.7.7.1, 2.7.7.18). Catalysed by nicotinate-nucleotide adenylyltransferase: LI66_05965; HTH-type transcriptional regulator, transcriptional repressor of NAD biosynthesis genes: LI66_03285.
Step 5: Deamino-NAD+ => NAD+. ATP + Deamino-NAD+ + Ammonia <=> AMP + Diphosphate + NAD+ (R00189, EC 6.3.1.5). Catalysed by NAD+ synthase: nadE (LI66_09040).

## Further reactions
  Succinate semialdehyde => Succinate. Succinate semialdehyde + NAD+ + H2O <=> Succinate + NADH + H+ (R00713, EC 1.2.1.16, 1.2.1.24). Catalysed by succinate-semialdehyde dehydrogenase / glutarate-semialdehyde dehydrogenase: LI66_02980, gabD (LI66_20265); succinate-semialdehyde dehydrogenase: LI66_10735.
  Succinate semialdehyde => Succinate. Succinate semialdehyde + NADP+ + H2O <=> Succinate + NADPH + H+ (R00714, EC 1.2.1.16, 1.2.1.79). Catalysed by succinate-semialdehyde dehydrogenase / glutarate-semialdehyde dehydrogenase: LI66_02980, gabD; succinate-semialdehyde dehydrogenase: LI66_10735.
  Nicotinate D-ribonucleotide <=> Nicotinate. Nicotinate D-ribonucleotide + Diphosphate + ADP + Orthophosphate <=> Nicotinate + 5-Phospho-alpha-D-ribose 1-diphosphate + ATP + H2O + H+ (R01724, EC 6.3.4.21). Catalysed by nicotinate phosphoribosyltransferase: LI66_07620.
  Nicotinate D-ribonucleotide => Nicotinate D-ribonucleoside. Nicotinate D-ribonucleotide + H2O <=> Nicotinate D-ribonucleoside + Orthophosphate (R03346, EC 3.1.3.5). Catalysed by 5'-nucleotidase: LI66_06085; 5'/3'-nucleotidase: surE (LI66_17825); 5'-nucleotidase / UDP-sugar diphosphatase: ushA (LI66_05185).
  Nicotinate D-ribonucleoside <=> Nicotinate. Nicotinate D-ribonucleoside + Orthophosphate <=> Nicotinate + alpha-D-Ribose 1-phosphate + H+ (R02295, EC 2.4.2.1). Catalysed by purine-nucleoside phosphorylase: deoD (LI66_03240).
  Deamino-NAD+ => Nicotinate D-ribonucleotide. Deamino-NAD+ + H2O <=> AMP + Nicotinate D-ribonucleotide (R03004, EC 3.6.1.22, 3.6.1.9). Catalysed by NAD+ diphosphatase: nudC (LI66_01330); nucleoside triphosphate diphosphatase: mazG (LI66_17945).
  Nicotinamide => Nicotinate. Nicotinamide + H2O <=> Nicotinate + Ammonia (R01268, EC 3.5.1.19). Catalysed by nicotinamidase/pyrazinamidase: LI66_08915.
  NAD+ => Nicotinamide D-ribonucleotide. NAD+ + H2O <=> AMP + Nicotinamide D-ribonucleotide (R00103, EC 3.6.1.22, 3.6.1.9). Catalysed by NAD+ diphosphatase: nudC; nucleoside triphosphate diphosphatase: mazG.
  Nicotinamide D-ribonucleotide <=> NAD+. ATP + Nicotinamide D-ribonucleotide <=> Diphosphate + NAD+ (R00137, EC 2.7.7.1, 2.7.7.18). Catalysed by nicotinate-nucleotide adenylyltransferase: LI66_05965; HTH-type transcriptional regulator, transcriptional repressor of NAD biosynthesis genes: LI66_03285.
  NAD+ => NADP+. ATP + NAD+ <=> ADP + NADP+ (R00104, EC 2.7.1.23). Catalysed by NAD+ kinase: ppnK (LI66_16870).
  NAD+ <=> NADP+. NADPH + NAD+ <=> NADP+ + NADH (R00112, EC 1.6.1.1). Catalysed by NAD(P) transhydrogenase: LI66_22140.
  NAD+ => Nicotinamide. NAD+ + Histone N6-acetyl-L-lysine + H2O <=> Nicotinamide + Histone-L-lysine + O-Acetyl-ADP-ribose + H+ (R10633, EC 2.3.1.286). Catalysed by NAD-dependent protein deacetylase/lipoamidase: LI66_08415.
  NAD+ => Nicotinamide. NAD+ + Protein N6-acetyl-L-lysine + H2O <=> Nicotinamide + Protein lysine + O-Acetyl-ADP-ribose + H+ (R10634, EC 2.3.1.286). Catalysed by NAD-dependent protein deacetylase/lipoamidase: LI66_08415.
  NAD+ <=> NADP+. NADPH + NAD+ + H+ <=> NADP+ + NADH + H+ (R13176, EC 7.1.1.1). Catalysed by proton-translocating NAD(P)+ transhydrogenase subunit alpha: pntA (LI66_09810); proton-translocating NAD(P)+ transhydrogenase subunit beta: pntB (LI66_09815).
  Nicotinamide D-ribonucleotide => Nicotinate D-ribonucleotide. Nicotinamide D-ribonucleotide + H2O <=> Nicotinate D-ribonucleotide + Ammonia (R02322, EC 3.5.1.42). Catalysed by nicotinamide-nucleotide amidase: LI66_17560.
  Nicotinamide D-ribonucleotide => Nicotinamide-beta-riboside. Nicotinamide D-ribonucleotide + H2O <=> Nicotinamide-beta-riboside + Orthophosphate (R02323, EC 3.1.3.5). Catalysed by 5'-nucleotidase: LI66_06085; 5'/3'-nucleotidase: surE; 5'-nucleotidase / UDP-sugar diphosphatase: ushA.
  Nicotinamide-beta-riboside <=> Nicotinamide. Nicotinamide-beta-riboside + Orthophosphate <=> Nicotinamide + alpha-D-Ribose 1-phosphate (R02294, EC 2.4.2.1). Catalysed by purine-nucleoside phosphorylase: deoD.
  Nicotinamide-beta-riboside => Nicotinamide D-ribonucleotide. ATP + Nicotinamide-beta-riboside <=> ADP + Nicotinamide D-ribonucleotide (R02324, EC 2.7.1.22). Catalysed by HTH-type transcriptional regulator, transcriptional repressor of NAD biosynthesis genes: LI66_03285.

## Modules complete in this genome
  NAD biosynthesis, aspartate => quinolinate => NAD (M00115)
